AGORA2 Salmonella enterica subsp enterica serovar Newport str CVM 4176: Pentose phosphate pathway
Organism: Salmonella enterica subsp enterica serovar Newport str CVM 4176
32 reactions and 50 genes.

1. 5-dehydro-D-gluconate reductase, EC 1.1.1.69
   5-Dehydro-D-gluconate + H+ + NADPH ⇌ D-gluconate + NADP+  (cytosol)
   Genes: SEEN176_RS27730 or WP_000998688.1

2. D-Glucono-1,5-lactone lactonohydrolase, EC 3.1.1.17
   Gluconolactone + H2O ⇌ D-gluconate + H+  (cytosol)
   Genes: WP_000632386.1

3. Gluconate dehydratase, EC 4.2.1.39
   D-gluconate → 2-Dehydro-3-deoxy-D-gluconate + H2O  (cytosol)
   Genes: SEEN176_RS35595 or WP_001273722.1

4. gluconokinase, EC 2.7.1.12
   ATP + D-gluconate → 6-Phospho-D-gluconate + ADP + H+  (cytosol)
   Genes: (WP_000108342.1 or SEEN176_RS33270 or SEEN176_RS27740) or (SEEN176_RS27740 or SEEN176_RS33270 or WP_000108342.1)

5. 6-phosphogluconate dehydratase, EC 4.2.1.12
   6-Phospho-D-gluconate → 2-Dehydro-3-deoxy-D-gluconate 6-phosphate + H2O  (cytosol)
   Genes: 859197.3.2321_2.peg

6. 2-dehydro-3-deoxy-phosphogluconate aldolase, EC 4.1.2.14
   2-Dehydro-3-deoxy-D-gluconate 6-phosphate → Glyceraldehyde 3-phosphate + Pyruvate  (cytosol)

7. Transaldolase, EC 2.2.1.2
   Glyceraldehyde 3-phosphate + Sedoheptulose 7-phosphate ⇌ D-Erythrose 4-phosphate + D-Fructose 6-phosphate  (cytosol)
   Genes: 859197.3.1792_41.peg or 859197.3.4276_41.peg

8. Sedoheptulose 1,7-bisphosphate D-glyceraldehyde-3-phosphate-lyase, EC 4.1.2.13
   Sedoheptulose 1,7-bisphosphate ⇌ Dihydroxyacetone phosphate + D-Erythrose 4-phosphate  (cytosol)
   Genes: SEEN176_RS44200 or SEEN176_RS37785

9. Transketolase, EC 2.2.1.1
   D-Erythrose 4-phosphate + D-xylulose 5-phosphate(2-) ⇌ D-Fructose 6-phosphate + Glyceraldehyde 3-phosphate  (cytosol)
   Genes: 859197.3.1365_44.peg or 859197.3.1366_43.peg or 859197.3.1793_42.peg or 859197.3.3967_42.peg

10. D-xylulose-5-phosphate:thiamin diphosphate glycolaldehydetransferase
   H+ + Thiamine diphosphate + D-xylulose 5-phosphate(2-) ⇌ alpha,beta-Dihydroxyethyl-ThDP + Glyceraldehyde 3-phosphate  (cytosol)
   Genes: WP_000006785.1

11. Transketolase, EC 2.2.1.1
   alpha-D-Ribose 5-phosphate + D-xylulose 5-phosphate(2-) ⇌ Glyceraldehyde 3-phosphate + Sedoheptulose 7-phosphate  (cytosol)
   Genes: 859197.3.1365_44.peg or 859197.3.1366_43.peg or 859197.3.1793_42.peg or 859197.3.3967_42.peg

12. ATPSedoheptulose 7-phosphate 1-phosphotransferase, EC 2.7.1.11
   ATP + Sedoheptulose 7-phosphate → ADP + H+ + Sedoheptulose 1,7-bisphosphate  (cytosol)
   Genes: SEEN176_RS48025

13. Phosphogluconate Dehydrogenase, EC 1.1.1.351, 1.1.1.44
   6-Phospho-D-gluconate + NADP+ → CO2 + NADPH + D-ribulose 5-phosphate(2-)  (cytosol)
   Genes: 859197.3.2527_18.peg

14. Ribulose 5-Phosphate 3-Epimerase, EC 5.1.3.1
   D-ribulose 5-phosphate(2-) ⇌ D-xylulose 5-phosphate(2-)  (cytosol)
   Genes: (SEEN176_RS33015 or WP_000816287.1 or SEEN176_RS48105) or (WP_001533109.1 or SEEN176_RS37565)

15. Ribose-5-Phosphate Isomerase, EC 5.3.1.6
   alpha-D-Ribose 5-phosphate ⇌ D-ribulose 5-phosphate(2-)  (cytosol)

16. Deoxyribokinase, EC 2.7.1.15
   ATP + 2-deoxy-D-ribose → 2-deoxy-D-ribose 5-phosphate(2-) + ADP + H+  (cytosol)
   Genes: WP_001520529.1 or SEEN176_RS35145 or WP_000844728.1 or WP_000350272.1 or SEEN176_RS36155

17. Deoxyribose-Phosphate Aldolase, EC 4.1.2.4
   2-deoxy-D-ribose 5-phosphate(2-) → Acetaldehyde + Glyceraldehyde 3-phosphate  (cytosol)

18. 2-Deoxy-D-Ribose 1-Phosphate 1, 5-Phosphomutase Ec:5.4.2.7
   2-Deoxy-D-ribose 1-phosphate ⇌ 2-deoxy-D-ribose 5-phosphate(2-)  (cytosol)
   Genes: (WP_000816454.1 or SEEN176_RS45745) or SEEN176_RS27100

19. glucose 6-phosphate dehydrogenase
   D-Glucose 6-phosphate + NADP+ → 6-phospho-D-glucono-1,5-lactone + H+ + NADPH  (cytosol)
   Genes: SEEN176_RS36540 or (WP_000240837.1 or WP_000301711.1)

20. 6-Phosphogluconolactonase, EC 3.1.1.31
   6-phospho-D-glucono-1,5-lactone + H2O → 6-Phospho-D-gluconate + H+  (cytosol)
   Genes: 859197.3.3353_32.peg

21. Glucose dehydrogenase (ubiquinone-8 as acceptor), periplasmatic
   D-glucose [periplasm] + H2O [periplasm] + Ubiquinone-8 [cytosol] → D-gluconate [periplasm] + H+ [periplasm] + Ubiquinol-8 [cytosol]

22. beta-D-Glucose:quinone 1-oxoreductase (menaquinone)
   beta D-glucose + Menaquinone 8 ⇌ Gluconolactone + Menaquinol 8  (cytosol)
   Genes: 859197.3.3271_17.peg or 859197.3.4675_17.peg

23. beta-D-Glucose:quinone 1-oxoreductase (ubiquinone), irreversible
   beta D-glucose + Ubiquinone-8 → Gluconolactone + Ubiquinol-8  (cytosol)
   Genes: 859197.3.3271_17.peg or 859197.3.4675_17.peg

24. ATP:Sedoheptulose 1-Phosphotransferase, EC 2.7.1.3
   Sedoheptulose + ATP ⇌ Sedoheptulose 1-phosphate + ADP + H+  (cytosol)
   Genes: SEEN176_RS32980

25. L-idonate 5-dehydrogenase, EC 1.1.1.264
   5-Dehydro-D-gluconate + H+ + NADH ⇌ L-Idonate + NAD+  (cytosol)
   Genes: (SEEN176_RS27735 or WP_000453350.1) or (WP_000453350.1 or SEEN176_RS27735)

26. L-indonate 5-dehydrogenase (NADP), EC 1.1.1.264
   5-Dehydro-D-gluconate + H+ + NADPH → L-Idonate + NADP+  (cytosol)
   Genes: (SEEN176_RS27735 or WP_000453350.1) or (WP_000453350.1 or SEEN176_RS27735)

27. Phosphopentomutase, EC 5.4.2.-, 5.4.2.2, 5.4.2.7
   alpha-D-Ribose 1-phosphate ⇌ alpha-D-Ribose 5-phosphate  (cytosol)
   Genes: (WP_000816454.1 or SEEN176_RS45745) or SEEN176_RS27100

28. Phosphoribosylpyrophosphate Synthetase, EC 2.7.6.1
   ATP + alpha-D-Ribose 5-phosphate ⇌ AMP + H+ + 5-Phospho-alpha-D-ribose 1-diphosphate  (cytosol)
   Genes: (WP_001518537.1 or SEEN176_RS31035) or WP_000226842.1

29. Ribokinase, EC 2.7.1.15
   ATP + D-ribose → ADP + H+ + alpha-D-Ribose 5-phosphate  (cytosol)
   Genes: WP_000350272.1 or SEEN176_RS36155 or WP_000844728.1 or WP_001520529.1 or SEEN176_RS35145

30. D-Ribulokinase, EC 2.7.1.47
   ATP + D-ribulose → ADP + H+ + D-ribulose 5-phosphate(2-)  (cytosol)
   Genes: (WP_000951820.1 or SEEN176_RS45085) or (WP_001182158.1 or SEEN176_RS37815)

31. L-ribulokinase (L-ribulose), EC 2.7.1.16
   ATP + L-Ribulose → ADP + H+ + L-Ribulose 5-phosphate  (cytosol)
   Genes: SEEN176_RS45085 or WP_000951820.1

32. Xylulokinase, EC 2.7.1.17
   ATP + D-xylulose → ADP + H+ + D-xylulose 5-phosphate(2-)  (cytosol)
   Genes: SEEN176_RS33840